# Steroid degradation - Vreelandella neptunia MSP3
KEGG pathway half00984
Organism: Vreelandella neptunia MSP3 (Prokaryotes > Bacteria > other Gammaproteobacteria > Vreelandella)
The steps and any description are KEGG's general ones. This genome's genes are matched to them by orthology.
Only part of this genome's gene assignments is listed here.
Class: Metabolism > Xenobiotics biodegradation and metabolism

## Reactions
3-[(3aS,4S,5R,7aS)-5-Hydroxy-7a-methyl-1-oxooctahydro-1H-inden-4-yl]-3-oxopropanoyl-CoA => Acetyl-CoA + (3aS,4S,5R,7aS)-5-Hydroxy-7a-methyl-1-oxooctahydro-1H-indene-4-carboxyl-CoA. 3-[(3aS,4S,5R,7aS)-5-Hydroxy-7a-methyl-1-oxooctahydro-1H-inden-4-yl]-3-oxopropanoyl-CoA + CoA <=> (3aS,4S,5R,7aS)-5-Hydroxy-7a-methyl-1-oxooctahydro-1H-indene-4-carboxyl-CoA + Acetyl-CoA (R13479, EC 2.3.1.16). Catalysed by acetyl-CoA acyltransferase: fadA (QEN58_11800).
9-Carboxy-6-methyl-3,7-dioxononanoyl-CoA => Acetyl-CoA + 7-Carboxy-4-methyl-5-oxoheptanoyl-CoA. 9-Carboxy-6-methyl-3,7-dioxononanoyl-CoA + CoA <=> 7-Carboxy-4-methyl-5-oxoheptanoyl-CoA + Acetyl-CoA (R13483, EC 2.3.1.16). Catalysed by acetyl-CoA acyltransferase: fadA.
3,24-Dioxocholest-4-en-26-oyl-CoA => Propanoyl-CoA + 3-Oxochol-4-en-24-oyl-CoA. 3,24-Dioxocholest-4-en-26-oyl-CoA + CoA <=> 3-Oxochol-4-en-24-oyl-CoA + Propanoyl-CoA (R13467, EC 2.3.1.16). Catalysed by acetyl-CoA acyltransferase: fadA.
3,22-Dioxochol-4-en-24-oyl-CoA => Acetyl-CoA + 3-Oxopregnene-20-carboxyl-CoA. 3,22-Dioxochol-4-en-24-oyl-CoA + CoA <=> 3-Oxopregnene-20-carboxyl-CoA + Acetyl-CoA (R13471, EC 2.3.1.16). Catalysed by acetyl-CoA acyltransferase: fadA.
